One subsystem of Path2Models BMID000000140242, a genome-scale metabolic model of Treponema primitia (strain ATCC BAA-887 / DSM 12427 / ZAS-2): 1 reaction and 1 gene.
The model assigns no subsystems; reactions are grouped by the KEGG pathway of their KEGG reaction, so a group may be only a fragment of its pathway. Arrows are two-way because the pipeline did not curate directions.

reaction | equation | compartment | EC | gene rule | PMID
R05404 | H(+) + 2-Hydroxy-6-oxoocta-2,4,7-trienoate ⇌ dioxygen + 3-Vinylcatechol | intracellular | 1.13.11.2 | TREPR_1326 | -

Subsystem: Styrene degradation